Fatty acid oxidation in Homo sapiens (part 1 of 3)
Subsystem of blankName (QuantitativeBiology/ai-hackathon-humangem), a genome-scale metabolic model of Homo sapiens. It holds 441 reactions and 70 genes.

reaction | equation | compartment | EC | gene rule | PMID
MAR00064: Transport into the Mitochondria (Carnitine) | ocosatetraenoylcarnitine [cytosol] ⇌ ocosatetraenoylcarnitine [mitochondria] | several | - | SLC25A20 | -
MAR00067: Aldehyde Dehydrogenase (Pristanal, NAD) | H2O + NAD+ + 2(S)-pristanal → 2 H+ + NADH + (2S)-pristanic acid | cytosol | - | ALDH3A2 | 11591435, 8528251
MAR00739: Fatty-Acid- Coenzyme A Ligase | ATP + CoA + (2S)-pristanic acid → AMP + PPi + Pristanoyl Coenzyme A | cytosol | 6.2.1.3 | SLC27A2 | 11591435
MAR00076: Transport into the Mitochondria (Carnitine) | eicosanoylcarnitine [cytosol] ⇌ eicosanoylcarnitine [mitochondria] | several | - | SLC25A20 | -
MAR00102: C160 Transport into the Mitochondria | L-palmitoylcarnitine [cytosol] ⇌ L-palmitoylcarnitine [mitochondria] | several | - | SLC25A20 | 14598172
MAR00106: C161 Transport into the Mitochondria | palmitoleoyl-carnitine [cytosol] ⇌ palmitoleoyl-carnitine [mitochondria] | several | 2.3.1.21 | SLC25A20 | -
MAR00107: C180 Transport into the Mitochondria | stearoylcarnitine [cytosol] ⇌ stearoylcarnitine [mitochondria] | several | - | SLC25A20 | 14598172
MAR00111: Arachidonic Acid Transport into the Mitochondria | arachidonyl-carnitine [cytosol] ⇌ arachidonyl-carnitine [mitochondria] | several | - | SLC25A20 | 14598172
MAR00112: C226 Transport into the Mitochondria | docosahexaenoylcarnitine [cytosol] ⇌ docosahexaenoylcarnitine [mitochondria] | several | - | - | 14598172
MAR00128: Transport into the Mitochondria (Carnitine) | (7Z,10Z,13Z,16Z,19Z)-docosapentaenoylcarnitine [cytosol] ⇌ (7Z,10Z,13Z,16Z,19Z)-docosapentaenoylcarnitine [mitochondria] | several | - | SLC25A20 | -
MAR00143: Transport into the Mitochondria (Carnitine) | (4Z,7Z,10Z,13Z,16Z)-docosapentaenoylcarnitine [cytosol] ⇌ (4Z,7Z,10Z,13Z,16Z)-docosapentaenoylcarnitine [mitochondria] | several | 3.5.4.12 | SLC25A20 | -
MAR00252: Transport into the Mitochondria (Carnitine) | eicosatrienoylcarnitine [cytosol] ⇌ eicosatrienoylcarnitine [mitochondria] | several | - | SLC25A20 | -
MAR00286: Transport of 2, 6 Dimethylheptanoyl Carnitine, Mitochondrial | 2,6-dimethylheptanoyl-carnitine [cytosol] ⇌ 2,6-dimethylheptanoyl-carnitine [mitochondria] | several | 2.5.1.1 | - | -
MAR00315: 4, 8 Dimethylnonanoyl Carnitine Transport, Mitochondrial | 4,8-dimethylnonanoylcarnitine [cytosol] ⇌ 4,8-dimethylnonanoylcarnitine [mitochondria] | several | 2.3.1.21 | - | 9299016, 9819701
MAR00451: Transport of 8Z,11Z,14Z,17Z-Eicosatetraenoylcarnitine, Mitochondrial | (8Z,11Z,14Z,17Z)-eicosatetraenoylcarnitine [cytosol] ⇌ (8Z,11Z,14Z,17Z)-eicosatetraenoylcarnitine [mitochondria] | several | - | SLC25A20 | -
MAR00723: Fatty-Acyl-Acp Hydrolase | H2O + Cis-Tetradec-7-Enoyl-[Acyl-Carrier Protein] (N-C14:1) ⇌ (9E)-tetradecenoic acid + [ACP] + H+ | cytosol | 3.1.2.14 | OLAH | 9159116
MAR00724: Fatty-Acyl-Acp Hydrolase | H2O + Cis-Hexadec-9-Enoyl-[Acyl-Carrier Protein] (N-C16:1) ⇌ [ACP] + H+ + palmitolate | cytosol | 3.1.2.14 | OLAH | 9159116
MAR00725: Fatty-Acyl-Acp Hydrolase | H2O + Octadecanoyl-ACP (N-C18:0ACP) ⇌ [ACP] + H+ + stearate | cytosol | 3.1.2.14 | OLAH | 9159116
MAR00726: Fatty-Acyl-Acp Hydrolase | H2O + Cis-Octadec-11-Enoyl-[Acyl-Carrier Protein] (N-C18:1) ⇌ [ACP] + H+ + oleate | cytosol | 3.1.2.14 | OLAH | 9159116
MAR00727: Fatty-Acyl-Acp Hydrolase | H2O + Linoleic Acid ACP (All Cis) ⇌ [ACP] + H+ + linoleate | cytosol | 3.1.2.14 | - | 9159116
MAR00728: Fatty-Acyl-Acp Hydrolase | H2O + Linoelaidic Acid ACP (All Trans) ⇌ (6Z,9Z)-octadecadienoic acid + [ACP] + H+ | cytosol | 3.1.2.14 | - | 9159116
MAR00729: Fatty-Acyl-Acp Hydrolase | H2O + Octadecynoyl-ACP (N-C18:2ACP) ⇌ [ACP] + H+ + Octadecadienoate (N-C18:2) | cytosol | 3.1.2.14 | OLAH | 9159116
MAR02312: Long-Chain-Fatty-Acid---Coa Ligase | ATP + CoA + palmitolate → AMP + PPi + (2E)-hexadecenoyl-CoA | cytosol | 6.2.1.3 | ACSL4 or ACSL3 or ACSBG2 or SLC27A2 or ACSL1 or ACSL6 or ACSL5 | 8584017
MAR00103: Carnitine O-Palmitoyltransferase | L-carnitine + (2E)-hexadecenoyl-CoA ⇌ CoA + hexadecenoylcarnitine(9) | cytosol | 2.3.1.21 | CPT1A or CPT1C or CPT1B | -
MAR00105: C161 Transport into the Mitochondria | hexadecenoylcarnitine(9) [cytosol] ⇌ hexadecenoylcarnitine(9) [mitochondria] | several | 2.3.1.21 | SLC25A20 | -
MAR00104: C161 Transport into the Mitochondria | CoA + hexadecenoylcarnitine(9) ⇌ (2E)-hexadecenoyl-CoA + L-carnitine | mitochondria | 2.3.1.21 | CPT2 | -
MAR00764: Beta Oxidation Fatty Acid | (2E)-hexadecenoyl-CoA + 4 CoA + 3 FAD + 4 H2O + 4 NAD+ → 4 acetyl-CoA + 3 FADH2 + 4 H+ + 4 NADH + octanoyl-CoA | mitochondria | 4.2.1.74 | ACADM or ACADS | -
MAR03381: Acetyl Coenzyme A C-Acyltransferase | CoA + 3-Oxo-Cis-8-Tetradecenoyl Coenzyme A ⇌ acetyl-CoA + Cis-6-Dodecenoyl Coenzyme A | mitochondria | 2.3.1.16 | HADHA or HADHB or ACAA2 | 10407780, 7775433
MAR03997: Acyl Coenzyme A Oxidase | O2 + Cis-6-Dodecenoyl Coenzyme A → H2O2 + trans,cis-lauro-2,6-dienoyl-CoA | mitochondria | 1.3.3.6 | ACOX1 | 11356164, 7775433
MAR02148: Trans-Oct-2-Enoyl Coenzyme A Reductase | NADP+ + octanoyl-CoA ⇌ (2E)-octenoyl-CoA + H+ + NADPH | mitochondria | 1.3.1.38 | MECR | 12654921
MAR02028: Trans-Hexadec-2-Enoyl Coenzyme A Reductase | NADP+ + palmitoyl-CoA ⇌ (2E)-hexadecenoyl-CoA + H+ + NADPH | mitochondria | 1.3.1.38 | MECR | 12654921
MAR00109: Transport of Octadecenoyl Coenzyme A into Mitochondrial Matrix | CoA + octadecenoylcarnitine(5) ⇌ L-carnitine + oleoyl-CoA | mitochondria | 2.3.1.21 | CPT2 | 1528846, 1988962
MAR00455: Carnitine Transferase | (9E)-octadecenoylcarnitine + CoA ⇌ (2E)-octadecenoyl-CoA + L-carnitine | mitochondria | 2.6.1.1 | CPT2 | -
MAR00778: Beta Oxidation Fatty Acid | (2E)-octadecenoyl-CoA + 5 CoA + 4 FAD + 5 H2O + 5 NAD+ → 5 acetyl-CoA + 4 FADH2 + 5 H+ + 5 NADH + octanoyl-CoA | mitochondria | 4.2.1.74 | ACADM or ACADS | -
MAR01439: Carnitine Transferase | CoA + hexacosanoylcarnitine ⇌ L-carnitine + hexacosanoyl-CoA | mitochondria | - | CPT2 | -
MAR01481: Transport into the Mitochondria (Carnitine) | CoA + tetracosanoylcarnitine ⇌ L-carnitine + tetracosanoyl-CoA | mitochondria | - | CPT2 | -
MAR01489: Carnitine Transferase | CoA + Alpha-Linolenyl Carnitine ⇌ L-carnitine + linolenoyl-CoA | mitochondria | - | CPT2 | -
MAR01556: Carnitine Transferase | CoA + (15Z)-tetracosenoylcarnitine ⇌ L-carnitine + (15Z)-tetracosenoyl-CoA | mitochondria | 2.1.1.28 | CPT2 | -
MAR01736: Carnitine Transferase | CoA + (9Z,12Z,15Z,18Z,21Z)-tetracosapentaenoylcarnitine ⇌ L-carnitine + (9Z,12Z,15Z,18Z,21Z)-tetracosapentaenoyl-CoA | mitochondria | - | CPT2 | -
MAR01757: Carnitine Transferase | CoA + (6Z,9Z,12Z,15Z,18Z)-tetracosapentaenoylcarnitine ⇌ L-carnitine + (6Z,9Z,12Z,15Z,18Z)-tetracosapentaenoyl-CoA | mitochondria | - | CPT2 | -
MAR01773: Carnitine Transferase | CoA + (9Z,12Z,15Z,18Z)-tetracosatetraenoylcarnitine ⇌ L-carnitine + (9Z,12Z,15Z,18Z)-tetracosatetraenoyl-CoA | mitochondria | 3.6.1.15 | CPT2 | -
MAR02340: Active Transport | L-carnitine [mitochondria] + propanoyl-CoA [cytosol] ⇌ L-carnitine [cytosol] + propanoyl-CoA [mitochondria] | several | - | - | 12133002, 4475632, 5810070
MAR00108: Transport of Octadecenoyl Coenzyme A into Mitochondrial Matrix | L-carnitine + oleoyl-CoA ⇌ CoA + octadecenoylcarnitine(5) | cytosol | 2.3.1.21 | CPT1A or CPT1C or CPT1B | 1988962
MAR00110: C181 Transport into the Mitochondria | octadecenoylcarnitine(5) [cytosol] ⇌ octadecenoylcarnitine(5) [mitochondria] | several | 2.3.1.21 | SLC25A20 | 14598172
MAR00452: Carnitine O-Palmitoyltransferase | (2E)-octadecenoyl-CoA + L-carnitine ⇌ (9E)-octadecenoylcarnitine + CoA | cytosol | 2.3.1.21 | CPT1A or CPT1C or CPT1B | -
MAR00465: Transport of (9E)-Octadecenoylcarnitine, Mitochondrial | (9E)-octadecenoylcarnitine [cytosol] ⇌ (9E)-octadecenoylcarnitine [mitochondria] | several | 2.3.1.21 | SLC25A20 | -
MAR01488: Carnitine O-Palmitoyltransferase | L-carnitine + linolenoyl-CoA ⇌ CoA + Alpha-Linolenyl Carnitine | cytosol | 2.3.1.21 | CPT1A or CPT1C or CPT1B | -
MAR01491: Transport into the Mitochondria (Carnitine) | Alpha-Linolenyl Carnitine [cytosol] ⇌ Alpha-Linolenyl Carnitine [mitochondria] | several | - | SLC25A20 | -
MAR04457: Production of Decanoylcarnitine | decanoyl-CoA + L-carnitine ⇌ CoA + Decanoyl Carnitine | cytosol | - | CPT1A or CPT1C or CPT1B | 18767270, 18075239
MAR04462: Production of Decenoylcarnitine | L-carnitine + Decenoyl Coenzyme A ⇌ CoA + Decenoyl Carnitine | cytosol | - | CPT1A or CPT1C or CPT1B | 7551818
MAR04475: Production of Decadienoylcarnitine | L-carnitine + Decadienoyl Coenzyme A ⇌ CoA + Decadienoyl Carnitine | cytosol | - | CPT1A or CPT1C or CPT1B | 19578400
MAR04491: Production of Sebacoylcarnitine | L-carnitine + Sebacoyl Coenzyme A ⇌ CoA + Sebacoyl Carnitine | cytosol | - | CPT1A or CPT1C or CPT1B | 20173117
MAR04479: Transport of Sebacoyl Carnitine into Cytosol | Sebacoyl Carnitine [peroxisome] ⇌ Sebacoyl Carnitine [cytosol] | several | - | SLC25A20 | 18264800, 11001805, 10486279, 11257506
MAR04504: Production of 3-Ohdecanoylcarnitinec | L-carnitine + (S)-hydroxydecanoyl-CoA ⇌ CoA + 3-Hydroxydecanoylcarnitine | cytosol | - | CPT1A or CPT1C or CPT1B | 10657396, 15794660
MAR04508: Production of Dodecenoylcarnitine | L-carnitine + (2E)-dodecenoyl-CoA ⇌ CoA + Dodecenoyl Carnitine | cytosol | - | CPT1A or CPT1C or CPT1B | 18678604
MAR04522: Production of 3-Ohdodecanoylcarnitinec | L-carnitine + (S)-3-hydroxydodecanoyl-CoA ⇌ CoA + 3-Hydroxydodecanoylcarnitine | cytosol | - | CPT1A or CPT1C or CPT1B | 10657396, 15794660
MAR04569: Production of Tetradecenoylcarnitine | L-carnitine + Tetradecenoyl Coenzyme A ⇌ CoA + Tetradecenoyl Carnitine | cytosol | - | CPT1A or CPT1C or CPT1B | 19327992, 18670371, 15466478, 11433098
MAR04571: Production of 3-Hydroxytetradecenoyl Carnitine | L-carnitine + 3-Hydroxy Tetradecenoyl-7 Coenzyme A ⇌ CoA + 3-Hydroxy Tetradecenoyl-7-Carnitine | cytosol | - | CPT1A or CPT1C or CPT1B | 21281499
MAR04581: Production of Tetradecadienoylcarnitine | L-carnitine + Tetradecadienoyl Coenzyme A ⇌ CoA + Tetradecadienoyl Carnitine | cytosol | - | CPT1A or CPT1C or CPT1B | 11433098
MAR04598: Production of 3-Hydroxytetradeca Dienoyl Carnitine | L-carnitine + 3-Hydroxy Trans5,8Tetradecadienoyl Coenzyme A ⇌ CoA + 3-Hydroxy Trans5,8Tetradecadienoyl Carnitine | cytosol | - | CPT1A or CPT1C or CPT1B | 21281499
MAR04610: Production of 3-Hydroxytetradecanoylcarnitine | L-carnitine + (S)-3-hydroxytetradecanoyl-CoA ⇌ CoA + 3-Hydroxy-Tetradecanoyl Carnitine | cytosol | - | CPT1A or CPT1C or CPT1B | 15896654
MAR04613: Production of 3-Hydroxyhexadecenoylcarnitine | L-carnitine + 3-Hydroxyhexadecenoyl Coenzyme A ⇌ CoA + 3-Hydroxyhexadecenoylcarnitine | cytosol | - | CPT1A or CPT1C or CPT1B | 15794660
MAR04620: Production of 3-Hydroxy Hexadecadienoyl Carnitine | L-carnitine + 3-Hydroxy Trans7,10-Hexadecadienoyl Coenzyme A ⇌ CoA + 3-Hydroxy Trans7,10-Hexadecadienoyl Carnitine | cytosol | - | CPT1A or CPT1C or CPT1B | 21281499
MAR04624: Production of Hexadecanedioylcarnitine | L-carnitine + Hexadecanedioyl Coenzyme A ⇌ CoA + Hexadecanedioic Acid Mono-L-Carnitine Ester | cytosol | - | CPT1A or CPT1C or CPT1B | 20173117
MAR04634: Production of 3-Hydroxyhexadecanoylcarnitinec | L-carnitine + 3-Hydroxyhexadecanoyl Coenzyme A ⇌ CoA + 3-Hydroxyhexadecanoylcarnitine | cytosol | - | CPT1A or CPT1C or CPT1B | 15794660
MAR04636: Production of 3-Hydroxyoctadecenoylcarnitinec | L-carnitine + 3-Hydroxyoctadecenoyl Coenzyme A ⇌ CoA + 3-Hydroxy-Octadecenoyl Carnitine | cytosol | - | CPT1A or CPT1C or CPT1B | 15794660
MAR04638: Production of 3-Hydroxyoctadecadienoylcarnitine | L-carnitine + 3-Hydroxyoctadecadienoyl Coenzyme A ⇌ CoA + 3-Hydroxyoctadecadienoylcarnitine | cytosol | - | CPT1A or CPT1C or CPT1B | 15794660
MAR04639: Production of 3-Hydroxyoctadecanoylcarnitine | L-carnitine + (S)-3-Hydroxyoctadecanoyl Coenzyme A ⇌ CoA + 3-Hydroxyoctadecanoyl Carnitine | cytosol | - | CPT1A or CPT1C or CPT1B | 7977144
MAR04671: Production of 3-Hydroxybytyryl Carnitinec | L-carnitine + (R)-3-hydroxybutanoyl-CoA ⇌ CoA + 3-Hydroxy Butyryl Carnitine | cytosol | - | CPT1A or CPT1C or CPT1B | 17442642
MAR04707: Production of Isovalerylcarnitine | L-carnitine + isovaleryl-CoA ⇌ CoA + Isovaleryl Carnitine | cytosol | - | CPT1A or CPT1C or CPT1B | 20807522, 20591710
MAR04711: Production of Tiglylcarnitine | L-carnitine + tiglyl-CoA ⇌ CoA + Tiglyl Carnitine | cytosol | - | CPT1A or CPT1C or CPT1B | 8930414, 14518824
MAR04719: Production of Hexanoylcarnitine | hexanoyl-CoA + L-carnitine ⇌ CoA + Hexanoyl Carnitine | cytosol | - | CPT1A or CPT1C or CPT1B | 8214594, 8496747, 8491807
MAR04745: Production of Adipoylcarnitine | L-carnitine + Adipoyl Coenzyme A ⇌ CoA + Adipoyl Carnitine | cytosol | - | CPT1A or CPT1C or CPT1B | -
MAR04728: Transport of Adipoyl Carnitine into Cytosol | Adipoyl Carnitine [peroxisome] ⇌ Adipoyl Carnitine [cytosol] | several | - | SLC25A20 | 18264800, 11001805, 10486279, 11257506
MAR04749: Production of Ocetenoylcarnitine | L-carnitine + Octenoyl Coenzyme A ⇌ CoA + Octenoyl Carnitine | cytosol | - | CPT1A or CPT1C or CPT1B | 16046200
MAR04759: Production of Suberylcarnitine | L-carnitine + Suberyl Coenzyme A ⇌ CoA + Suberyl Carnitine | cytosol | - | CPT1A or CPT1C or CPT1B | -
MAR06825: Transport of Suberyl Carnitine into Cytosol | Suberyl Carnitine [peroxisome] ⇌ Suberyl Carnitine [cytosol] | several | - | SLC25A20 | 18264800, 11001805, 10486279, 11257506
MAR05104: Formation of Dodecanedioyl Carnitine | L-carnitine + Dodecanedioyl Coenzyme A ⇌ CoA + Dodecanedioyl Carnitine | cytosol | - | CPT1A or CPT1C or CPT1B | 16146704
MAR05103: Transport of Dodecanedioyl Carnitine into Cytosol | Dodecanedioyl Carnitine [peroxisome] ⇌ Dodecanedioyl Carnitine [cytosol] | several | - | SLC25A20 | 18264800, 11001805, 10486279, 11257506
MAR05456: Succ->C4Dcc | L-carnitine + succinyl-CoA ⇌ CoA + Succinyl Carnitine | cytosol | - | CPT1A or CPT1C or CPT1B | 15060085
MAR04661: Transport of Succinyl Carnitine into Cytosol | Succinyl Carnitine [peroxisome] ⇌ Succinyl Carnitine [cytosol] | several | - | SLC25A20 | 18264800, 11001805, 10486279, 11257506
MAR05991: Production of Glutaryl Carnitine | H+ + L-carnitine + glutaryl-CoA ⇌ CoA + Glutaryl Carnitine | cytosol | - | CPT1A or CPT1C or CPT1B | 16602100
MAR06278: (3-Hydroxyisovalerylcoa->3-Hydroxyisovalerylcarnitine) | L-carnitine + 3-Hydroxyisovaleryl Coenzyme A ⇌ CoA + 3-Hydroxy-Isovaleryl Carnitine | cytosol | - | CPT1A or CPT1C or CPT1B | 8582058
MAR06598: Transport of 11-Octadecenoyl Carnitine into the Mitochondrial Matrix | L-carnitine + 11-Octadecenoyl Coenzyme A ⇌ CoA + 11-Octadecenoyl Carnitine | cytosol | - | CPT1A or CPT1C or CPT1B | 10856709, 9063439, 11257506
MAR06599: Transport of 11-Octadecenoyl Carnitine into the Mitochondrial Matrix | 11-Octadecenoyl Carnitine [cytosol] ⇌ 11-Octadecenoyl Carnitine [mitochondria] | several | - | SLC25A20 | 10856709, 9063439, 11257506
MAR06600: Transport of 11-Octadecenoyl Carnitine into the Mitochondrial Matrix | CoA + 11-Octadecenoyl Carnitine ⇌ L-carnitine + 11-Octadecenoyl Coenzyme A | mitochondria | - | CPT2 | 10856709, 9063439, 11257506
MAR06698: Transport of Octadecenoyl Coenzyme A into Mitochondrial Matrix | CoA + Octadecenoyl Carnitine (Hypothetical, Position Of Double Bond Unknown) ⇌ L-carnitine + Octadecenoyl Coenzyme A | mitochondria | - | CPT2 | 10856709, 9063439, 11257506
MAR05355: Fatty Acid Beta Oxidation (C18:1->C18:1Oh), Mitochondrial | FAD + H2O + Octadecenoyl Coenzyme A → FADH2 + 3-Hydroxyoctadecenoyl Coenzyme A | mitochondria | - | ACADVL and HADHA | 9510849
MAR06538: Transport of 3-Hydroxyoctadecenoylcoa from Mitochondria into the Cytosol | 3-Hydroxyoctadecenoyl Coenzyme A [mitochondria] ⇌ 3-Hydroxyoctadecenoyl Coenzyme A [cytosol] | several | - | DBI | 20511713, 11859412, 16908521, 8001684
MAR00780: Beta Oxidation Fatty Acid | 5 CoA + 4 FAD + 5 H2O + 5 NAD+ + 11-Octadecenoyl Coenzyme A → 5 acetyl-CoA + 4 FADH2 + 5 H+ + 5 NADH + octanoyl-CoA | mitochondria | 4.2.1.74 | ACADM or ACADS | -
MAR05345: Fatty Acid Beta Oxidation (C18:1->C16:1), Mitochondrial | CoA + FAD + H2O + NAD+ + 11-Octadecenoyl Coenzyme A → acetyl-CoA + FADH2 + H+ + NADH + palmitoleoyl-CoA | mitochondria | - | ACADVL and HADHA and HADHB | 20195903, 20490924, 17143551
MAR00772: Beta Oxidation Fatty Acid | 4 CoA + 3 FAD + 4 H2O + 4 NAD+ + palmitoleoyl-CoA → 4 acetyl-CoA + 3 FADH2 + 4 H+ + 4 NADH + octanoyl-CoA | mitochondria | 4.2.1.74 | ACADM or ACADS | -
MAR05188: Fatty Acid Beta Oxidation (C16:1->C14:1), Mitochondrial | CoA + FAD + H2O + NAD+ + palmitoleoyl-CoA → acetyl-CoA + FADH2 + H+ + NADH + 7-Tetradecenoyl Coenzyme A | mitochondria | - | ACADVL and HADHA and HADHB | 20195903, 20490924, 17143551
MAR05111: Fatty Acid Beta Oxidation (C14:1->C12:1), Mitochondrial | CoA + FAD + H2O + NAD+ + 7-Tetradecenoyl Coenzyme A → acetyl-CoA + FADH2 + H+ + NADH + 5-Dodecenoyl Coenzyme A | mitochondria | - | ACADVL and HADHA and HADHB | 20195903, 20490924, 17143551
MAR05044: Fatty Acid Beta Oxidation (C12:1->C10:1), Mitochondrial | CoA + FAD + H2O + NAD+ + 5-Dodecenoyl Coenzyme A → acetyl-CoA + FADH2 + H+ + NADH + trans-3-decenoyl-CoA | mitochondria | - | ACADM and ECHS1 and HADH and ACAA2 | 20195903, 20490924, 17143551
MAR05120: Fatty Acid Beta Oxidation (C14:1->C14:1Oh), Mitochondrial | FAD + H2O + 7-Tetradecenoyl Coenzyme A → FADH2 + 3-Hydroxy Tetradecenoyl-7 Coenzyme A | mitochondria | - | ACADVL and HADHA | 21281499
MAR04566: Transport of 3-Hydroxytetradecenoyl Coenzyme A from Mitochondria into Cytosol | 3-Hydroxy Tetradecenoyl-7 Coenzyme A [mitochondria] ⇌ 3-Hydroxy Tetradecenoyl-7 Coenzyme A [cytosol] | several | - | DBI | 20511713, 11859412, 16908521, 8001684
MAR05190: Production of 3-Hydroxyhexadecenoylcoa | FAD + H2O + palmitoleoyl-CoA → FADH2 + 3-Hydroxyhexadecenoyl Coenzyme A | mitochondria | - | ACADVL and HADHA | 9510849, 10657369
MAR06493: Transport of 3-Hydroxyhexadecenoylcoa from Mitochondria into the Cytosol | 3-Hydroxyhexadecenoyl Coenzyme A [mitochondria] ⇌ 3-Hydroxyhexadecenoyl Coenzyme A [cytosol] | several | - | DBI | 20511713, 11859412, 16908521, 8001684
MAR06696: Transport of Octadecenoyl Coenzyme A into Mitochondrial Matrix | L-carnitine + Octadecenoyl Coenzyme A ⇌ CoA + Octadecenoyl Carnitine (Hypothetical, Position Of Double Bond Unknown) | cytosol | - | CPT1A or CPT1C or CPT1B | 10856709, 9063439, 11257506
MAR06689: Transport of Octadecenoyl Coenzyme A into Mitochondrial Matrix | Octadecenoyl Carnitine (Hypothetical, Position Of Double Bond Unknown) [cytosol] ⇌ Octadecenoyl Carnitine (Hypothetical, Position Of Double Bond Unknown) [mitochondria] | several | - | SLC25A20 | 10856709, 9063439, 11257506
MAR05359: Fatty Acid Beta Oxidation (C18:3->C16:3), Mitochondrial | CoA + FAD + H2O + linolenoyl-CoA + NAD+ → acetyl-CoA + FADH2 + H+ + NADH + 7,10,13-Hexadecatrienoyl Coenzyme A | mitochondria | - | ACADVL and HADHA and HADHB | 20195903, 20490924, 17143551
MAR05194: Fatty Acid Beta Oxidation (C16:3->C14:3), Mitochondrial | CoA + FAD + H2O + NAD+ + 7,10,13-Hexadecatrienoyl Coenzyme A → acetyl-CoA + FADH2 + H+ + NADH + 5,8,11-Tetradecatrienoyl Coenzyme A | mitochondria | - | ACADVL and HADHA and HADHB | 20195903, 20490924, 17143551
MAR05177: Fatty Acid Beta Oxidation (C14:3->C12:3), Mitochondrial | CoA + FAD + H2O + NAD+ + 5,8,11-Tetradecatrienoyl Coenzyme A → acetyl-CoA + FADH2 + H+ + NADH + 3,6,9-Dodecatrienoyl Coenzyme A | mitochondria | - | ACADVL and HADHA and HADHB | 20195903, 20490924, 17143551
MAR05090: Isomerization (C12:3), Mitochondrial | 3,6,9-Dodecatrienoyl Coenzyme A → 2,6,9-Dodecatrienoyl Coenzyme A | mitochondria | - | ECI1 | 15351645
MAR05083: Fatty Acid Beta Oxidation (C12:3->C10:2), Mitochondrial | CoA + H2O + NAD+ + 2,6,9-Dodecatrienoyl Coenzyme A → acetyl-CoA + H+ + NADH + 4,7-Decadienoyl Coenzyme A | mitochondria | - | ECHS1 and HADH and ACAA2 | 20195903, 20490924, 17143551
MAR04978: Fatty Acid Beta Oxidation (C10:2->C10:3), Mitochondrial | FAD + 4,7-Decadienoyl Coenzyme A → FADH2 + 2,4,7-Decatrienoyl Coenzyme A | mitochondria | - | ACADM | 15337167
MAR05001: Fatty Acid Beta Oxidation (C10:3->C10:2), Mitochondrial | H+ + NADPH + 2,4,7-Decatrienoyl Coenzyme A → NADP+ + 3,7-Decadienoyl Coenzyme A | mitochondria | - | DECR1 | 7818482
MAR04988: Isomerization (C10:2), Mitochondrial | 3,7-Decadienoyl Coenzyme A → 2,7-Decadienoyl Coenzyme A | mitochondria | - | ECI1 | 15351645
MAR04984: Fatty Acid Beta Oxidation (C10:2->C8:1), Mitochondrial | CoA + H2O + NAD+ + 2,7-Decadienoyl Coenzyme A → acetyl-CoA + H+ + NADH + 5-Octenoyl Coenzyme A | mitochondria | - | ECHS1 and HADH and ACAA2 | 20195903, 20490924, 17143551
MAR06320: Fatty Acid Beta Oxidation (C8:1->C6:1), Mitochondrial | CoA + FAD + H2O + NAD+ + 5-Octenoyl Coenzyme A → acetyl-CoA + FADH2 + H+ + NADH + 3-Hexenoyl Coenzyme A | mitochondria | - | ACADM and ECHS1 and HADH and ACAA2 | 20195903, 20490924, 17143551
MAR06281: Isomerization (C6:1), Mitochondrial | 3-Hexenoyl Coenzyme A → (2E)-hexenoyl-CoA | mitochondria | - | ECI1 | 15351645
MAR02207: Trans-Hex-2-Enoyl Coenzyme A Reductase | (2E)-hexenoyl-CoA + H+ + NADPH ⇌ hexanoyl-CoA + NADP+ | mitochondria | 1.3.1.38 | MECR | 12654921
MAR10374: Hexanoyl-CoA hydrolase, Mitochondrial | H2O + hexanoyl-CoA → CoA + H+ + hexanoic acid | mitochondria | - | ACOT9 | -
MAR11740: Hydrolysis of 7, 10, 13-Hexadecatrienoylcoa to 7, 10, 13-Hexadecatrienoic Acid | H2O + 7,10,13-Hexadecatrienoyl Coenzyme A → CoA + H+ + (Z,Z,Z)-7,10,13-Hexadecatrienoic Acid | mitochondria | 3.1.2.2 | ACOT7 or ACOT8 or ACOT13 or ACOT2 | 11755680
MAR00784: Beta Oxidation Fatty Acid | 5 CoA + 4 FAD + 5 H2O + 5 NAD+ + oleoyl-CoA → 5 acetyl-CoA + 4 FADH2 + 5 H+ + 5 NADH + octanoyl-CoA | mitochondria | 4.2.1.74 | ACADM or ACADS | -
MAR00737: Fatty-Acid- Coenzyme A Ligase | ATP + CoA + elaidate → (2E)-octadecenoyl-CoA + AMP + PPi | cytosol | 6.2.1.3 | ACSL1 | 15292367
MAR00742: Fatty-Acid- Coenzyme A Ligase (Butanoate), Mitochondrial | ATP + CoA + butyrate → AMP + butyryl-CoA + PPi | mitochondria | 6.2.1.2 | ACSM1 | 11470804, 3297476
MAR00751: Beta Oxidation of Long Chain Fatty Acid | CoA + H2O + NAD+ + 4,8-Dimethylnonanoyl Coenzyme A → acetyl-CoA + 3 H+ + NADH + 2,6-Dimethylheptanoyl Coenzyme A | mitochondria | 1.3.99.3 | ACADM | 9819701
MAR00774: Beta Oxidation of Long Chain Fatty Acid (Odd Chain) | 7 CoA + 7 FAD + 7 H2O + heptadecanoyl-CoA + 7 NAD+ → 7 acetyl-CoA + 7 FADH2 + 7 H+ + 7 NADH + propanoyl-CoA | mitochondria | 1.3.99.3 | ACADM | 2565344
MAR00788: Beta Oxidation of Fatty Acid | (6Z,9Z)-octadecadienoyl-CoA + 5 CoA + 3 FAD + 5 H2O + 5 NAD+ → 5 acetyl-CoA + 3 FADH2 + 5 H+ + 5 NADH + octanoyl-CoA | mitochondria | 4.2.1.74 | ACADM or ACADS | -
MAR00800: Beta Oxidation of Long Chain Fatty Acid | 5 CoA + 2 FAD + gamma-linolenoyl-CoA + 5 H2O + 5 NAD+ → 5 acetyl-CoA + 2 FADH2 + 5 H+ + 5 NADH + octanoyl-CoA | peroxisome | 4.2.1.74 | (ACAA1 and HSD17B4 and ACOX1) or (ACAA1 and EHHADH and ACOX1) | -
MAR03483: Acetyl Coenzyme A C-Acyltransferase | 3-oxo-all-cis-6,9,12,15,18-tetracosapentaenoyl-CoA + CoA + 2 H+ ⇌ acetyl-CoA + (7Z,10Z,13Z,16Z)-docosatetraenoyl-CoA | peroxisome | 2.3.1.16 | ACAA1 | 11734209
MAR00952: Beta Oxidation of Long Chain Fatty Acid | CoA + FAD + H2O + NAD+ + (7Z,10Z,13Z,16Z)-docosatetraenoyl-CoA → acetyl-CoA + arachidonyl-CoA + FADH2 + H+ + NADH | peroxisome | 4.2.1.74 | (ACAA1 and HSD17B4 and ACOX1) or (ACAA1 and EHHADH and ACOX1) | -
MAR02123: Palmitoyl Coenzyme A:L-Carnitine O-Palmitoyltransferase | arachidonyl-CoA + L-carnitine → CoA + arachidonyl-carnitine | peroxisome | 2.3.1.21 | CPT1A and CPT2 | 1735445, 1988962, 2355017, 6361812, 7892212
MAR01677: Peroxisomal Acyl Coenzyme A Thioesterase | H2O + (7Z,10Z,13Z,16Z)-docosatetraenoyl-CoA → CoA + H+ + adrenic acid | peroxisome | 4.1.1.65 | ACOT2 | 10944470
MAR06344: Fatty Acid Beta Oxidation (C8->C6), Peroxisomal | CoA + FAD + H2O + NAD+ + octanoyl-CoA → acetyl-CoA + FADH2 + H+ + hexanoyl-CoA + NADH | peroxisome | - | ACAA1 and EHHADH and HSD17B4 and ACOX1 | 11411544
MAR06284: Fatty Acid Beta Oxidation (C6->C4), Peroxisomal | CoA + FAD + H2O + hexanoyl-CoA + NAD+ → acetyl-CoA + butyryl-CoA + FADH2 + H+ + NADH | peroxisome | - | ACAA1 and EHHADH and HSD17B4 and ACOX1 | 11356164
MAR10377: Hexanoyl-CoA hydrolase, Peroxisome | H2O + hexanoyl-CoA → CoA + H+ + hexanoic acid | peroxisome | - | ACOT8 | -
MAR00869: Beta Oxidation of Long Chain Fatty Acid | CoA + eicosanoyl-CoA + FAD + H2O + NAD+ → acetyl-CoA + FADH2 + H+ + NADH + stearoyl-CoA | mitochondria | 4.2.1.74 | ACADM or ACADS | -
MAR00776: Beta Oxidation of Long Chain Fatty Acid | CoA + FAD + H2O + NAD+ + stearoyl-CoA → acetyl-CoA + FADH2 + H+ + NADH + palmitoyl-CoA | mitochondria | 1.3.99.3 | ACADM or ACADS | 2565344, 3035565
MAR00756: Beta Oxidation of Long Chain Fatty Acid | 7 CoA + 7 FAD + 7 H2O + 7 NAD+ + palmitoyl-CoA → 8 acetyl-CoA + 7 FADH2 + 7 H+ + 7 NADH | mitochondria | 1.3.99.3 | ACADM or ACADS | 2565344, 3035565
MAR00757: Beta Oxidation of Long Chain Fatty Acid | 4 CoA + 4 FAD + 4 H2O + 4 NAD+ + palmitoyl-CoA → 4 acetyl-CoA + 4 FADH2 + 4 H+ + 4 NADH + octanoyl-CoA | mitochondria | 4.2.1.74 | ACADM or ACADS | -
MAR05325: Fatty Acid Beta Oxidation (C16->C14), Mitochondrial | CoA + FAD + H2O + NAD+ + palmitoyl-CoA → acetyl-CoA + FADH2 + H+ + myristoyl-CoA + NADH | mitochondria | - | ACADVL and HADHA and HADHB | 20195903, 20490924, 17143551
MAR00752: Beta Oxidation of Long Chain Fatty Acid | 6 CoA + 6 FAD + 6 H2O + myristoyl-CoA + 6 NAD+ → 7 acetyl-CoA + 6 FADH2 + 6 H+ + 6 NADH | mitochondria | 1.3.99.3 | ACADM or ACADS | 2565344
MAR02183: Trans-Tetradec-2-Enoyl Coenzyme A Reductase | myristoyl-CoA + NADP+ ⇌ (2E)-tetradecenoyl-CoA + H+ + NADPH | mitochondria | 1.3.1.38 | MECR | 12654921
MAR05179: Fatty Acid Beta Oxidation (C14->C12), Mitochondrial | CoA + FAD + H2O + myristoyl-CoA + NAD+ → acetyl-CoA + FADH2 + H+ + lauroyl-CoA + NADH | mitochondria | - | ACADVL and HADHA and HADHB | 20195903, 20490924, 17143551
MAR02149: Trans-Dodec-2-Enoyl Coenzyme A Reductase | lauroyl-CoA + NADP+ ⇌ (2E)-dodecenoyl-CoA + H+ + NADPH | mitochondria | 1.3.1.38 | MECR | 12654921
MAR05095: Fatty Acid Beta Oxidation (C12->C10), Mitochondrial | CoA + FAD + H2O + lauroyl-CoA + NAD+ → acetyl-CoA + decanoyl-CoA + FADH2 + H+ + NADH | mitochondria | - | ACADM and ECHS1 and HADH and ACAA2 | 20195903, 20490924, 17143551
MAR02187: Trans-Dec-2-Enoyl Coenzyme A Reductase | decanoyl-CoA + NADP+ ⇌ (2E)-decenoyl-CoA + H+ + NADPH | mitochondria | 1.3.1.38 | MECR | 12654921
MAR05098: Fatty Acid Beta Oxidation (C12->Ohc12), Mitochondrial | FAD + H2O + lauroyl-CoA → (S)-3-hydroxydodecanoyl-CoA + FADH2 | mitochondria | - | ACADM and ECHS1 | 1730577
MAR06489: Transport of (S)-3-Hydroxydodecanoyl Coenzyme A from Mitochondria into the Cytosol | (S)-3-hydroxydodecanoyl-CoA [mitochondria] ⇌ (S)-3-hydroxydodecanoyl-CoA [cytosol] | several | - | DBI | 20511713, 11859412, 16908521, 8001684
MAR05181: Fatty Acid Beta Oxidation (C14->C14Oh), Mitochondrial | FAD + H2O + myristoyl-CoA → (S)-3-hydroxytetradecanoyl-CoA + FADH2 | mitochondria | - | ACADVL and HADHA | 11427448
MAR06586: Transport of (S)-3-Hydroxytetradecanoyl Coenzyme A from Mitochondria into the Cytosol | (S)-3-hydroxytetradecanoyl-CoA [mitochondria] ⇌ (S)-3-hydroxytetradecanoyl-CoA [cytosol] | several | - | DBI | 20511713, 11859412, 16908521, 8001684
MAR05329: Fatty Acid Beta Oxidation (C16->C16Oh), Mitochondrial | FAD + H2O + palmitoyl-CoA → FADH2 + 3-Hydroxyhexadecanoyl Coenzyme A | mitochondria | - | ACADVL and HADHA | 9510849, 10657369
MAR06491: Transport of 3-Hydroxyhexadecanoylcoa from Mitochondria into the Cytosol | 3-Hydroxyhexadecanoyl Coenzyme A [mitochondria] ⇌ 3-Hydroxyhexadecanoyl Coenzyme A [cytosol] | several | - | DBI | 20511713, 11859412, 16908521, 8001684
MAR05371: Fatty Acid Beta Oxidation (C18->C18Oh), Mitochondrial | FAD + H2O + stearoyl-CoA → FADH2 + (S)-3-Hydroxyoctadecanoyl Coenzyme A | mitochondria | - | ACADVL and HADHA | 11751554
MAR06528: Transport of (S)-3-Hydroxyoctadecanoyl Coenzyme A from Mitochondria into the Cytosol | (S)-3-Hydroxyoctadecanoyl Coenzyme A [mitochondria] ⇌ (S)-3-Hydroxyoctadecanoyl Coenzyme A [cytosol] | several | - | DBI | 20511713, 11859412, 16908521, 8001684
MAR00874: Beta Oxidation of Fatty Acid | CoA + dihomo-gamma-linolenoyl-CoA + FAD + H2O + NAD+ → acetyl-CoA + FADH2 + gamma-linolenoyl-CoA + H+ + NADH | mitochondria | 4.2.1.74 | ACADM or ACADS | -
MAR00799: Beta Oxidation of Fatty Acid | 5 CoA + gamma-linolenoyl-CoA + 5 H2O + 5 NAD+ + 2 O2 → 5 acetyl-CoA + 5 H+ + 2 H2O2 + 5 NADH + octanoyl-CoA | mitochondria | 4.2.1.74 | ACADM or ACADS | -
MAR00922: Beta Oxidation Fatty Acid | (8Z,11Z,14Z,17Z)-eicosatetraenoyl-CoA + CoA + FAD + H2O + NAD+ → (6Z,9Z,12Z,15Z)-octadecatetraenoyl-CoA + acetyl-CoA + FADH2 + H+ + NADH | mitochondria | 4.2.1.74 | ACADM or ACADS | -
MAR00818: Beta Oxidation of Fatty Acid | (6Z,9Z,12Z,15Z)-octadecatetraenoyl-CoA + 5 CoA + FAD + 5 H2O + 5 NAD+ → 5 acetyl-CoA + FADH2 + 5 H+ + 5 NADH + octanoyl-CoA | mitochondria | 4.2.1.74 | ACADM or ACADS | -
MAR05365: Fatty Acid Beta Oxidation (C18:4->C16:4), Mitochondrial | (6Z,9Z,12Z,15Z)-octadecatetraenoyl-CoA + CoA + FAD + H2O + NAD+ → acetyl-CoA + FADH2 + H+ + NADH + 4,7,10,13-Hexadecatetraenoyl Coenzyme A | mitochondria | - | ACADVL and HADHA and HADHB | 20195903, 20490924, 17143551
MAR05298: Fatty Acid Beta Oxidation (C16:4->C16:5), Mitochondrial | FAD + 4,7,10,13-Hexadecatetraenoyl Coenzyme A → FADH2 + 2,4,7,10,13-Hexadecapentaenoyl Coenzyme A | mitochondria | - | ACADVL | 17374501